Pathway: Biosynthesis of nucleotide sugars - Geothrix oryzae
KEGG pathway gex01250
Organism: Geothrix oryzae (Prokaryotes > Bacteria > Acidobacteriota > Geothrix)
Projected from a reference pathway through KEGG orthologs, so not all of it need apply to this organism.
Only part of this genome's gene assignments is listed here.
Class: Pathway map

UDP-MurNAc biosynthesis, Fru-6P => UDP-MurNAc (module M00995, complete in this genome)
(1) D-Fructose 6-phosphate => D-Glucosamine 6-phosphate. L-Glutamine + D-Fructose 6-phosphate <=> L-Glutamate + D-Glucosamine 6-phosphate (R00768, EC 2.6.1.16). Catalysed by glutamine---fructose-6-phosphate transaminase (isomerizing): glmS (GETHOR_06440).
(2) D-Glucosamine 6-phosphate => alpha-D-Glucosamine 1-phosphate. alpha-D-Glucosamine 1-phosphate <=> D-Glucosamine 6-phosphate (R02060, EC 5.4.2.10). Catalysed by phosphoglucosamine mutase: glmM (GETHOR_16090).
(3) alpha-D-Glucosamine 1-phosphate => N-Acetyl-alpha-D-glucosamine 1-phosphate. Acetyl-CoA + alpha-D-Glucosamine 1-phosphate <=> CoA + N-Acetyl-alpha-D-glucosamine 1-phosphate (R05332, EC 2.3.1.157). Catalysed by bifunctional UDP-N-acetylglucosamine pyrophosphorylase / glucosamine-1-phosphate N-acetyltransferase: glmU (GETHOR_14490).
(4) N-Acetyl-alpha-D-glucosamine 1-phosphate => UDP-N-acetyl-alpha-D-glucosamine. UTP + N-Acetyl-alpha-D-glucosamine 1-phosphate <=> Diphosphate + UDP-N-acetyl-alpha-D-glucosamine (R00416, EC 2.7.7.23). Catalysed by bifunctional UDP-N-acetylglucosamine pyrophosphorylase / glucosamine-1-phosphate N-acetyltransferase: glmU.
(5) UDP-N-acetyl-alpha-D-glucosamine => UDP-N-acetyl-3-(1-carboxyvinyl)-D-glucosamine. Phosphoenolpyruvate + UDP-N-acetyl-alpha-D-glucosamine <=> UDP-N-acetyl-3-(1-carboxyvinyl)-D-glucosamine + Orthophosphate (R00660, EC 2.5.1.7). Catalysed by UDP-N-acetylglucosamine 1-carboxyvinyltransferase: murA (GETHOR_23900).
(6) UDP-N-acetyl-3-(1-carboxyvinyl)-D-glucosamine => UDP-N-acetylmuramate. UDP-N-acetylmuramate + NAD+ <=> UDP-N-acetyl-3-(1-carboxyvinyl)-D-glucosamine + NADH + H+ (R03191, EC 1.3.1.98). Catalysed by UDP-N-acetylmuramate dehydrogenase: GETHOR_25040. Alternatively: UDP-N-acetylmuramate + NADP+ <=> UDP-N-acetyl-3-(1-carboxyvinyl)-D-glucosamine + NADPH + H+ (R03192, EC 1.3.1.98). Catalysed by UDP-N-acetylmuramate dehydrogenase: GETHOR_25040.

ADP-LDmanHep biosynthesis, sedoheptulose-7P => ADP-LDmanHep (module M00064, complete in this genome)
(1) Sedoheptulose 7-phosphate <=> D-glycero-beta-D-manno-Heptose 7-phosphate (R05645, EC 5.3.1.28). Catalysed by D-sedoheptulose 7-phosphate isomerase: gmhA1 (GETHOR_02190).
(2) D-glycero-beta-D-manno-Heptose 7-phosphate => D-glycero-beta-D-manno-Heptose 1,7-bisphosphate. ATP + D-glycero-beta-D-manno-Heptose 7-phosphate <=> ADP + D-glycero-beta-D-manno-Heptose 1,7-bisphosphate (R05646, EC 2.7.1.167). Catalysed by D-glycero-beta-D-manno-heptose-7-phosphate kinase: rfaE (GETHOR_23820).
(3) D-glycero-beta-D-manno-Heptose 1,7-bisphosphate => D-glycero-beta-D-manno-Heptose 1-phosphate. D-glycero-beta-D-manno-Heptose 1,7-bisphosphate + H2O <=> D-glycero-beta-D-manno-Heptose 1-phosphate + Orthophosphate (R05647, EC 3.1.3.82). Catalysed by D-glycero-D-manno-heptose 1,7-bisphosphate phosphatase: GETHOR_15200.
(4) D-glycero-beta-D-manno-Heptose 1-phosphate => ADP-D-glycero-beta-D-manno-heptose. ATP + D-glycero-beta-D-manno-Heptose 1-phosphate <=> Diphosphate + ADP-D-glycero-beta-D-manno-heptose (R05644, EC 2.7.7.70). Catalysed by D-glycero-beta-D-manno-heptose 1-phosphate adenylyltransferase: GETHOR_27520.
(5) ADP-D-glycero-beta-D-manno-heptose <=> ADP-L-glycero-beta-D-manno-heptose (R05176, EC 5.1.3.20). Catalysed by ADP-L-glycero-D-manno-heptose 6-epimerase: hldD (GETHOR_21260).

CMP-KDO biosynthesis, ribulose-5P => CMP-KDO (module M00063, complete in this genome)
(1) D-Ribulose 5-phosphate => D-Arabinose 5-phosphate. D-Arabinose 5-phosphate <=> D-Ribulose 5-phosphate (R01530, EC 5.3.1.13). Catalysed by arabinose-5-phosphate isomerase: kdsD (GETHOR_14590).
(2) D-Arabinose 5-phosphate => 3-Deoxy-D-manno-octulosonate 8-phosphate. 3-Deoxy-D-manno-octulosonate 8-phosphate + Orthophosphate <=> Phosphoenolpyruvate + D-Arabinose 5-phosphate + H2O (R03254, EC 2.5.1.55). Catalysed by 2-dehydro-3-deoxyphosphooctonate aldolase (KDO 8-P synthase): kdsA (GETHOR_02360).
(3) 3-Deoxy-D-manno-octulosonate 8-phosphate => 3-Deoxy-D-manno-octulosonate. 3-Deoxy-D-manno-octulosonate 8-phosphate + H2O <=> 3-Deoxy-D-manno-octulosonate + Orthophosphate (R03350, EC 3.1.3.45). Catalysed by 3-deoxy-D-manno-octulosonate 8-phosphate phosphatase (KDO 8-P phosphatase): kdsC (GETHOR_06940).
(4) 3-Deoxy-D-manno-octulosonate => CMP-3-deoxy-D-manno-octulosonate. CTP + 3-Deoxy-D-manno-octulosonate <=> Diphosphate + CMP-3-deoxy-D-manno-octulosonate (R03351, EC 2.7.7.38). Catalysed by 3-deoxy-manno-octulosonate cytidylyltransferase (CMP-KDO synthetase): kdsB (GETHOR_15300).

UDP-L-FucNAc biosynthesis, UDP-GlcNAc => UDP-L-FucNAc (module M00923, complete in this genome)
(1) UDP-N-acetyl-alpha-D-glucosamine => UDP-2-acetamido-2,6-dideoxy-beta-L-arabino-hexos-4-ulose. UDP-N-acetyl-alpha-D-glucosamine <=> UDP-2-acetamido-2,6-dideoxy-beta-L-arabino-hexos-4-ulose + H2O (R09697, EC 4.2.1.115). Catalysed by UDP-N-acetylglucosamine 4,6-dehydratase: GETHOR_25480.
(2) UDP-2-acetamido-2,6-dideoxy-beta-L-arabino-hexos-4-ulose <=> UDP-2-acetamido-2,6-dideoxy-beta-L-lyxo-4-hexulose (R12553, EC 1.1.1.367). Catalysed by UDP-2-acetamido-2,6-beta-L-arabino-hexul-4-ose reductase: GETHOR_25490.
(3) UDP-2-acetamido-2,6-dideoxy-beta-L-lyxo-4-hexulose => UDP-2-acetamido-2,6-dideoxy-beta-L-talose. UDP-2-acetamido-2,6-dideoxy-beta-L-lyxo-4-hexulose + NADPH + H+ <=> UDP-2-acetamido-2,6-dideoxy-beta-L-talose + NADP+ (R12552, EC 1.1.1.367). Catalysed by UDP-2-acetamido-2,6-beta-L-arabino-hexul-4-ose reductase: GETHOR_25490.
(4) UDP-2-acetamido-2,6-dideoxy-beta-L-talose <=> UDP-N-acetyl-beta-L-fucosamine (R10676, EC 5.1.3.28). Catalysed by UDP-N-acetyl-L-fucosamine synthase: wecB (GETHOR_25500).

GDP-D-Rha biosynthesis, GDP-Man => GDP-D-Rha (module M01018, complete in this genome)
(1) GDP-mannose => GDP-4-dehydro-6-deoxy-D-mannose. GDP-mannose <=> GDP-4-dehydro-6-deoxy-D-mannose + H2O (R00888, EC 4.2.1.47). Catalysed by GDPmannose 4,6-dehydratase: gmd (GETHOR_16790).
(2) GDP-4-dehydro-6-deoxy-D-mannose => GDP-6-deoxy-D-mannose. GDP-6-deoxy-D-mannose + NAD+ <=> GDP-4-dehydro-6-deoxy-D-mannose + NADH + H+ (R03397, EC 1.1.1.281). Catalysed by GDP-4-dehydro-6-deoxy-D-mannose reductase: GETHOR_16780. Alternatively: GDP-6-deoxy-D-mannose + NADP+ <=> GDP-4-dehydro-6-deoxy-D-mannose + NADPH + H+ (R03399, EC 1.1.1.281). Catalysed by GDP-4-dehydro-6-deoxy-D-mannose reductase: GETHOR_16780.

UDP-GlcA/GalA biosynthesis, UDP-Glc => UDP-GlcA => UDP-GalA (module M00999, complete in this genome)
(1) UDP-glucose => UDP-glucuronate. UDP-glucose + H2O + 2 NAD+ <=> UDP-glucuronate + 2 NADH + 2 H+ (R00286, EC 1.1.1.22). Catalysed by UDPglucose 6-dehydrogenase: GETHOR_10810.
(2) UDP-glucuronate <=> UDP-D-galacturonate (R01385, EC 5.1.3.6). Catalysed by UDP-glucuronate 4-epimerase: GETHOR_21650.

GDP-DDmanHep biosynthesis, sedoheptulose-7P => GDP-DDmanHep (module M01028, partly present)
(1) Sedoheptulose 7-phosphate <=> D-glycero-alpha-D-manno-Heptose 7-phosphate (R09769, EC 5.3.1.28). Catalysed by D-sedoheptulose 7-phosphate isomerase: gmhA1.
(2) D-glycero-alpha-D-manno-Heptose 7-phosphate => D-glycero-alpha-D-manno-Heptose 1,7-bisphosphate. D-glycero-alpha-D-manno-Heptose 7-phosphate + ATP <=> D-glycero-alpha-D-manno-Heptose 1,7-bisphosphate + ADP (R09770, EC 2.7.1.168). Catalysed by D-glycero-alpha-D-manno-heptose-7-phosphate kinase: GETHOR_18940.
(3) D-glycero-alpha-D-manno-Heptose 1,7-bisphosphate => D-glycero-alpha-D-manno-Heptose 1-phosphate. D-glycero-alpha-D-manno-Heptose 1,7-bisphosphate + H2O <=> D-glycero-alpha-D-manno-Heptose 1-phosphate + Orthophosphate (R09771, EC 3.1.3.83). Catalysed by D-glycero-D-manno-heptose 1,7-bisphosphate phosphatase: GETHOR_15200.
(4) D-glycero-alpha-D-manno-Heptose 1-phosphate => GDP-D-glycero-alpha-D-manno-heptose. Reaction R09772.

UDP-MurNAc biosynthesis, anhMurNAc => UDP-MurNAc (module M00996, partly present)
(1) 1,6-Anhydro-N-acetyl-beta-muramate => N-Acetylmuramic acid 6-phosphate. ATP + 1,6-Anhydro-N-acetyl-beta-muramate + H2O <=> ADP + N-Acetylmuramic acid 6-phosphate (R12755, EC 2.7.1.170). Catalysed by anhydro-N-acetylmuramic acid kinase: anmK (GETHOR_09910).
(2) N-Acetylmuramic acid 6-phosphate => N-Acetylmuramate. Reaction R11785.
(3) N-Acetylmuramate => N-Acetylmuramic acid alpha-1-phosphate. N-Acetylmuramate + ATP <=> N-Acetylmuramic acid alpha-1-phosphate + ADP (R11024, EC 2.7.1.221). Catalysed by N-acetylmuramate 1-kinase: GETHOR_28480.
(4) N-Acetylmuramic acid alpha-1-phosphate => UDP-N-acetylmuramate. N-Acetylmuramic acid alpha-1-phosphate + UTP <=> UDP-N-acetylmuramate + Diphosphate (R11025, EC 2.7.7.99). Catalysed by N-acetyl-alpha-D-muramate 1-phosphate uridylyltransferase: GETHOR_28500.

UDP-Glc biosynthesis, Glc => UDP-Glc (module M00549, partly present)
(1) alpha-D-Glucose => alpha-D-Glucose 6-phosphate. Reaction R01786 or R02189.
(2) alpha-D-Glucose 6-phosphate => D-Glucose 1-phosphate. D-Glucose 1-phosphate <=> alpha-D-Glucose 6-phosphate (R00959, EC 5.4.2.2). Catalysed by phosphoglucomutase: manB (GETHOR_17650).
(3) D-Glucose 1-phosphate => UDP-glucose. UTP + D-Glucose 1-phosphate <=> Diphosphate + UDP-glucose (R00289, EC 2.7.7.9). Catalysed by UTP--glucose-1-phosphate uridylyltransferase: GETHOR_27950.

CDP-Abe biosynthesis, Glc-1P => CDP-Abe (module M01030, partly present)
(1) D-Glucose 1-phosphate => CDP-glucose. CTP + D-Glucose 1-phosphate <=> Diphosphate + CDP-glucose (R00956, EC 2.7.7.33). Catalysed by glucose-1-phosphate cytidylyltransferase: gcd1 (GETHOR_28230).
(2) CDP-glucose => CDP-4-dehydro-6-deoxy-D-glucose. CDP-glucose <=> CDP-4-dehydro-6-deoxy-D-glucose + H2O (R02426, EC 4.2.1.45). Catalysed by CDP-glucose 4,6-dehydratase: GETHOR_28220.
(3) CDP-4-dehydro-6-deoxy-D-glucose => CDP-4-dehydro-3,6-dideoxy-D-glucose. Reaction R03391 or R03392.
(4) CDP-4-dehydro-3,6-dideoxy-D-glucose => CDP-abequose. Reaction R08711.

UDP-GalNAcA biosynthesis, UDP-GlcNAc => UDP-GalNAcA (module M01036, partly present)
(1) UDP-N-acetyl-alpha-D-glucosamine => UDP-N-acetyl-2-amino-2-deoxy-D-glucuronate. Reaction R00421.
(2) UDP-N-acetyl-2-amino-2-deoxy-D-glucuronate <=> UDP-N-acetyl-D-galactosaminuronic acid (R08706, EC 5.1.3.45). Catalysed by UDP-N-acetylglucosamine/UDP-N-acetyl-alpha-D-glucosaminouronate 4-epimerase: wbtF (GETHOR_25560).
(3) From the substrate of step 1: UDP-N-acetyl-alpha-D-glucosamine <=> UDP-N-acetyl-D-galactosamine (R00418, EC 5.1.3.7). Catalysed by UDP-N-acetylglucosamine/UDP-N-acetyl-alpha-D-glucosaminouronate 4-epimerase: wbtF.
(4) UDP-N-acetyl-D-galactosamine => UDP-N-acetyl-D-galactosaminuronic acid. Reaction R06894.

CMP-Leg5Ac7Ac biosynthesis, UDP-BacNAc4NAc => CMP-Leg5Ac7Ac (module M01011, partly present)
(1) UDP-N,N'-diacetylbacillosamine => 2,4-Diacetamido-2,4,6-trideoxy-D-mannopyranose. UDP-N,N'-diacetylbacillosamine + H2O <=> UDP + 2,4-Diacetamido-2,4,6-trideoxy-D-mannopyranose (R10187, EC 3.2.1.184). Catalysed by GDP/UDP-N,N'-diacetylbacillosamine 2-epimerase (hydrolysing): GETHOR_25580.
(2) 2,4-Diacetamido-2,4,6-trideoxy-D-mannopyranose => N,N'-Diacetyllegionaminate. 2,4-Diacetamido-2,4,6-trideoxy-D-mannopyranose + Phosphoenolpyruvate + H2O <=> N,N'-Diacetyllegionaminate + Orthophosphate (R10304, EC 2.5.1.101). Catalysed by N,N'-diacetyllegionaminate synthase: spsE (GETHOR_25590).
(3) N,N'-Diacetyllegionaminate => CMP-N,N'-diacetyllegionaminate. Reaction R10182.

Further reactions
* D-Mannose 1-phosphate => GDP-mannose. GTP + D-Mannose 1-phosphate <=> Diphosphate + GDP-mannose (R00885, EC 2.7.7.13). Catalysed by mannose-1-phosphate guanylyltransferase: manC (GETHOR_03760).
* dTDP-4-oxo-6-deoxy-D-glucose <=> dTDP-4-dehydro-beta-L-rhamnose (R06514, EC 5.1.3.13). Catalysed by dTDP-4-dehydrorhamnose 3,5-epimerase: rfbC (GETHOR_28200).
* GDP-4-dehydro-6-deoxy-D-mannose => GDP-L-fucose. GDP-L-fucose + NADP+ <=> GDP-4-dehydro-6-deoxy-D-mannose + NADPH + H+ (R05692, EC 1.1.1.271). Catalysed by GDP-L-fucose synthase: wcaG (GETHOR_25340).
* UDP-N-acetyl-alpha-D-glucosamine <=> UDP-N-acetyl-D-mannosamine (R00420, EC 5.1.3.14). Catalysed by UDP-N-acetylglucosamine 2-epimerase (non-hydrolysing): GETHOR_08870.
* alpha-D-Glucose 6-phosphate <=> D-Fructose 6-phosphate (R13199, EC 5.3.1.9). Catalysed by glucose-6-phosphate isomerase: GETHOR_27940.
* N-Acetyl-D-glucosamine => N-Acetyl-alpha-D-glucosamine 1-phosphate. N-Acetyl-D-glucosamine + ATP <=> N-Acetyl-alpha-D-glucosamine 1-phosphate + ADP (R08968, EC 2.7.1.162, 2.7.1.-). Catalysed by N-acetylmuramate 1-kinase: GETHOR_28480.

Modules complete in this genome
* CMP-KDO biosynthesis, ribulose-5P => CMP-KDO (M00063)
* ADP-LDmanHep biosynthesis, sedoheptulose-7P => ADP-LDmanHep (M00064)
* UDP-L-FucNAc biosynthesis, UDP-GlcNAc => UDP-L-FucNAc (M00923)
* UDP-GlcNAc biosynthesis, prokaryotes, Fru-6P => UDP-GlcNAc (M00909)
* UDP-MurNAc biosynthesis, Fru-6P => UDP-MurNAc (M00995)
* GDP-L-Fuc biosynthesis, GDP-Man => GDP-L-Fuc (M01016)
* UDP-GlcA/GalA biosynthesis, UDP-Glc => UDP-GlcA => UDP-GalA (M00999)
* GDP-D-Rha biosynthesis, GDP-Man => GDP-D-Rha (M01018)
